One subsystem of ER (cumbof/muODE), a genome-scale metabolic model of an organism or community that the file does not name: 7 reactions and 4 genes.

1. L-cystathionine cysteine-lyase (deaminating; 2-oxobutanoate-forming), EC 4.4.1.1, 4.4.1.28
   H2O + Cystathionine => NH3 + 2-Oxobutyrate + L-Cysteine  (cytosol)
   Genes: CP001107_1_1254 or CP001107_1_2060 or CP001107_1_766 or CP001107_1_778

2. L-Cysteine hydrogen-sulfide-lyase (deaminating; pyruvate-forming), EC 4.4.1.13
   H2O + L-Cysteine => H+ + Pyruvate + NH3 + H2S  (cytosol)
   Genes: CP001107_1_1254 or CP001107_1_2060 or CP001107_1_766 or CP001107_1_778

3. L-Cystine L-Cysteine-lyase (deaminating), EC 4.4.1.13
   H2O + L-Cystine <=> Pyruvate + NH3 + Thiocysteine  (cytosol)
   Genes: CP001107_1_1254 or CP001107_1_2060 or CP001107_1_766 or CP001107_1_778

4. Selenomethionine methanethiol-lyase (deaminating), EC 4.4.1.1, 4.4.1.28
   H2O + Selenomethionine <=> NH3 + 2-Oxobutyrate + Methaneselenol  (cytosol)
   Genes: CP001107_1_1254 or CP001107_1_2060 or CP001107_1_766 or CP001107_1_778

5. Selenocystathionine Lysteine-lyase (deaminating), EC 4.4.1.1, 4.4.1.28
   H2O + Selenocystathionine <=> NH3 + 2-Oxobutyrate + Selenocysteine  (cytosol)
   Genes: CP001107_1_1254 or CP001107_1_2060 or CP001107_1_766 or CP001107_1_778

6. 2-Aminobut-2-enoate aminohydrolase (spontaneous), EC 4.4.1.1, 4.4.1.28
   H2O + 2-Aminobut-2-enoate => NH3 + 2-Oxobutyrate  (cytosol)
   Genes: CP001107_1_1254 or CP001107_1_2060 or CP001107_1_766 or CP001107_1_778

7. 2-iminopropanoate deaminase, EC 3.5.99.10
   H2O + 2-iminiopropanoate => Pyruvate + NH3  (cytosol)

Subsystem: L-cysteine degradation II